Pathway: D-Amino acid metabolism - Listeria monocytogenes FSL R2-561
KEGG pathway lmg00470
Organism: Listeria monocytogenes FSL R2-561 (Prokaryotes > Bacteria > Bacilli > Listeria)
Derived from the reference map by orthology, which does not show that the pathway is active here.
Class: Metabolism > Metabolism of other amino acids

[Reactions]
* D-Ornithine <=> 5-Amino-2-oxopentanoic acid. D-Ornithine + 2-Oxo acid <=> 5-Amino-2-oxopentanoic acid + D-Amino acid (R02459, EC 2.6.1.21). Catalysed by D-alanine transaminase: LMKG_00581.
* D-Arginine <=> 5-Guanidino-2-oxopentanoate. D-Arginine + 2-Oxo acid <=> 5-Guanidino-2-oxopentanoate + D-Amino acid (R02924, EC 2.6.1.21). Catalysed by D-alanine transaminase: LMKG_00581.
* L-Alanine <=> D-Alanine (R00401, EC 5.1.1.1). Catalysed by alanine racemase: LMKG_02406.
* D-Alanine <=> Pyruvate. D-Alanine + 2-Oxoglutarate <=> Pyruvate + D-Glutamate (R01148, EC 2.6.1.21). Catalysed by D-alanine transaminase: LMKG_00581.
* D-Alanine => D-Alanyl-D-alanine. ATP + 2 D-Alanine <=> ADP + Orthophosphate + D-Alanyl-D-alanine (R01150, EC 6.3.2.4). Catalysed by D-alanine-D-alanine ligase: LMKG_02440.
* D-Alanine <=> Pyruvate. D-Amino acid + Pyruvate <=> 2-Oxo acid + D-Alanine (R01344, EC 2.6.1.21). Catalysed by D-alanine transaminase: LMKG_00581.
* D-Alanine => O-D-Alanyl-poly(ribitol phosphate). ATP + D-Alanine + Poly(ribitol phosphate) <=> AMP + Diphosphate + O-D-Alanyl-poly(ribitol phosphate) (R02718, EC 6.1.1.13). Catalysed by D-alanine--poly(phosphoribitol) ligase subunit 1: LMKG_01951; D-alanine--poly(phosphoribitol) ligase subunit 2: LMKG_01953.
* D-Glutamine => D-Glutamate. D-Glutamine + H2O <=> D-Glutamate + Ammonia (R01579, EC 3.5.1.2). Catalysed by phosphoribosylformylglycinamidine synthase subunit PurQ / glutaminase: LMKG_02583.
* D-Glutamate => UDP-N-acetylmuramoyl-L-alanyl-D-glutamate. ATP + UDP-N-acetylmuramoyl-L-alanine + D-Glutamate <=> ADP + Orthophosphate + UDP-N-acetylmuramoyl-L-alanyl-D-glutamate (R02783, EC 6.3.2.9). Catalysed by UDP-N-acetylmuramoylalanine--D-glutamate ligase: LMKG_00288.
* L-Glutamate <=> D-Glutamate (R00260, EC 5.1.1.3). Catalysed by glutamate racemase: LMKG_03116.
* D-Phenylalanine <=> Phenylpyruvate. D-Phenylalanine + 2-Oxoglutarate <=> Phenylpyruvate + D-Glutamate (R01582, EC 2.6.1.21). Catalysed by D-alanine transaminase: LMKG_00581.
* LL-2,6-Diaminoheptanedioate <=> meso-2,6-Diaminoheptanedioate (R02735, EC 5.1.1.7). Catalysed by diaminopimelate epimerase: LMKG_00306.
* meso-2,6-Diaminoheptanedioate => L-Lysine. meso-2,6-Diaminoheptanedioate <=> L-Lysine + CO2 (R00451, EC 4.1.1.20). Catalysed by diaminopimelate decarboxylase: LMKG_00378.
* D-Lysine => 6-Amino-2-oxohexanoate. D-Lysine + 2-Oxo acid <=> 6-Amino-2-oxohexanoate + D-Amino acid (R02851, EC 2.6.1.21). Catalysed by D-alanine transaminase: LMKG_00581.
